AGORA2 Enterobacter nov ERR2221249: Cell wall biosynthesis
Organism: Enterobacter nov ERR2221249
47 reactions and 26 genes.

reaction | equation | compartment | EC | gene rule | PMID
ETHAAL: Ethanolamine ammonia-lyase | Ethanolamine -> Acetaldehyde + Ammonium | cytosol | 4.3.1.7 | (ERR2221249.contigs.RAST.CDS.5254 or ERR2221249.contigs.RAST.CDS.5677) or (ERR2221249.contigs.RAST.CDS.5253 or ERR2221249.contigs.RAST.CDS.5678) | -
G1PACT: glucosamine-1-phosphate N-acetyltransferase | Acetyl-CoA + D-Glucosamine 1-phosphate -> N-Acetyl-D-glucosamine 1-phosphate + CoA + H+ | cytosol | 2.3.1.157 | ERR2221249.contigs.RAST.CDS.920 and ERR2221249.contigs.RAST.CDS.920 | -
GLNSP1: glutamine synthetase (uaaAgld) | ATP + Ammonium + Undecaprenyl-diphospho-N-acetylmuramoyl-(N-acetylglucosamine)-L-alanyl-D-glutamyl-L-lysyl-D-alanyl-D-alanine -> ADP + H+ + phosphate + Undecaprenyl-diphospho-N-acetylmuramoyl-(N-acetylglucosamine)-L-alanyl-D-glutaminyl-L-lysyl-D-alanyl-D-alanine | cytosol | 6.3.1.2 | ERR2221249.contigs.RAST.CDS.444 | -
HDG3PACT: Hexadecanoyl(palmitoyl)-glycerol-3-phosphate O-acyltransferase | Glycerol 3-phosphate + fa6coa,Iso-C16:0 CoA Isohexadecanoyl-CoA <-> 1-hexadecanoyl-sn-glycerol 3-phosphate + CoA | cytosol | - | ERR2221249.contigs.RAST.CDS.1163 or (ERR2221249.contigs.RAST.CDS.1499 and ERR2221249.contigs.RAST.CDS.3500) | -
PGAMT: phosphoglucosamine mutase | D-Glucosamine 1-phosphate <-> D-Glucosamine 6-phosphate | cytosol | 5.4.2.10 | ERR2221249.contigs.RAST.CDS.1618 | -
PGPGT: Polyglycerol-phosphate alpha-glucosyltransferase | Prenol-45n teichoic acid + 45 UDPglucose <-> 45 H+ + Prenol-45n teichoic acid-glucose substituted + 45 UDP | cytosol | - | ERR2221249.contigs.RAST.CDS.3690 | -
TECAGE: Teichoic acid glucose substituted export | Peptidoglycan polymer (n-1 subunits) + Prenol-45n teichoic acid-glucose substituted <-> glycerol teichoic acid (n=45), linked, glucose substituted + Undecaprenyl phosphate | cytosol | - | unknown gene and ERR2221249.contigs.RAST.CDS.847 | -
ACGAMT: UDP-N-acetylglucosamine:undecaprenylphosphate N-acetylglucosamine -1-phosphate transferase | UDP-N-acetyl-alpha-D-glucosamine(2-) + Undecaprenyl phosphate -> UMP + Undecaprenyl diphospho N-acetyl-glucosamine | cytosol | 2.7.8.33 | ERR2221249.contigs.RAST.CDS.1042 | -
PAPPT2: phospho-N-acetylmuramoyl-pentapeptide-transferase (gamma-glutamate) | UDP-N-acetylmuramoyl-L-alanyl-gamma-D-glutamyl-L-lysyl-D-alanyl-D-alanine + Undecaprenyl phosphate -> Undecaprenyl-diphospho-N-acetylmuramoyl-L-alanyl-gamma-D-glutamyl-L-lysyl-D-alanyl-D-alanine + UMP | cytosol | 2.7.8.13 | ERR2221249.contigs.RAST.CDS.2217 | -
UAGPT2: UDP-N-acetylglucosamine-N-acetylmuramyl-(pentapeptide)pyrophosphoryl-undecaprenol N-acetylglucosamine transferase | Undecaprenyl-diphospho-N-acetylmuramoyl-L-alanyl-gamma-D-glutamyl-L-lysyl-D-alanyl-D-alanine + UDP-N-acetyl-alpha-D-glucosamine(2-) -> H+ + Undecaprenyl-diphospho-N-acetylmuramoyl-(N-acetylglucosamine)-L-alanyl-gamma-D-glutamyl-L-lysyl-D-alanyl-D-alanine + UDP | cytosol | 2.4.1.227 | ERR2221249.contigs.RAST.CDS.2214 | -
GLNSP2: glutamine synthetase (uaaGgla) | ATP + Ammonium + Undecaprenyl-diphospho-N-acetylmuramoyl-(N-acetylglucosamine)-L-alanyl-gamma-D-glutamyl-L-lysyl-D-alanyl-D-alanine -> ADP + H+ + phosphate + Undecaprenyl-diphospho-N-acetylmuramoyl-(N-acetylglucosamine)-L-alanyl-D-isoglutaminyl-L-lysyl-D-alanyl-D-alanine | cytosol | 6.3.1.2 | ERR2221249.contigs.RAST.CDS.444 | -
PAPPT3: phospho-N-acetylmuramoyl-pentapeptide-transferase (meso-2,6-diaminopimelate) | Undecaprenyl phosphate + UDP-N-acetylmuramoyl-L-alanyl-D-glutamyl-meso-2,6-diaminopimeloyl-D-alanyl-D-alanine -> Undecaprenyl-diphospho-N-acetylmuramoyl-L-alanyl-D-glutamyl-meso-2,6-diaminopimeloyl-D-alanyl-D-alanine + UMP | cytosol | 2.7.8.13 | ERR2221249.contigs.RAST.CDS.2217 | -
UAGPT3: UDP-N-acetylglucosamine-N-acetylmuramyl-(pentapeptide)pyrophosphoryl-undecaprenol N-acetylglucosamine transferase | UDP-N-acetyl-alpha-D-glucosamine(2-) + Undecaprenyl-diphospho-N-acetylmuramoyl-L-alanyl-D-glutamyl-meso-2,6-diaminopimeloyl-D-alanyl-D-alanine -> H+ + Undecaprenyl-diphospho-N-acetylmuramoyl-(N-acetylglucosamine)-L-ala-D-glu-meso-2,6-diaminopimeloyl-D-ala-D-ala + UDP | cytosol | 2.4.1.227 | ERR2221249.contigs.RAST.CDS.2214 | -
GLNSP3: glutamine synthetase (uaagmda) | ATP + Ammonium + Undecaprenyl-diphospho-N-acetylmuramoyl-(N-acetylglucosamine)-L-ala-D-glu-meso-2,6-diaminopimeloyl-D-ala-D-ala -> ADP + H+ + phosphate + Undecaprenyl-diphospho-N-acetylmuramoyl-(N-acetylglucosamine)-L-alanyl-D-glutaminyl-meso-2,6-diaminopimeloyl-D-alanyl-D-alanine | cytosol | 6.3.1.2 | ERR2221249.contigs.RAST.CDS.444 | -
PEPGLY: Peptidoglycan subunit synthesis | Peptidoglycan polymer (n-1 subunits) + H+ + Undecaprenyl-diphospho-N-acetylmuramoyl-(N-acetylglucosamine)-L-ala-D-glu-meso-2,6-diaminopimeloyl-D-ala-D-ala -> Peptidoglycan polymer (n subunits) + CO2 + Undecaprenyl diphosphate | cytosol | - | ERR2221249.contigs.RAST.CDS.4388 or ERR2221249.contigs.RAST.CDS.2141 | -
UDCPDP: undecaprenyl-diphosphatase | H2O + Undecaprenyl diphosphate -> H+ + phosphate + Undecaprenyl phosphate | cytosol | 3.6.1.27 | ERR2221249.contigs.RAST.CDS.1497 | -
TECAAE: Teichoic acid D-alanine substituted export | Peptidoglycan polymer (n-1 subunits) + Prenol-45n teichoic acid-alanine substituted <-> glycerol teichoic acid (n=45), linked, D-ala substituted + Undecaprenyl phosphate | cytosol | - | ERR2221249.contigs.RAST.CDS.847 and unknown gene | -
TECAUE: Teichoic acid unsubstituted export | Peptidoglycan polymer (n-1 subunits) + Prenol-45n teichoic acid <-> glycerol teichoic acid (n=45), linked, unsubstituted + Undecaprenyl phosphate | cytosol | - | unknown gene and ERR2221249.contigs.RAST.CDS.847 | -
SGAT: Stearoyl-glycerol-3-phosphate O-acyltransferase | Glycerol 3-phosphate + Stearoyl-CoA (n-C18:0CoA) -> 1-octadecanoyl-sn-glycerol 3-phosphate + CoA | cytosol | - | ERR2221249.contigs.RAST.CDS.1163 or (ERR2221249.contigs.RAST.CDS.1499 and ERR2221249.contigs.RAST.CDS.3500) | -
TDG3PACT: Tetradecanoyl-CoA(myristoyl)-glycerol-3-phosphate O-acyltransferase | Glycerol 3-phosphate + Tetradecanoyl-CoA (n-C14:0CoA) <-> 1-tetradecanoyl-sn-glycerol 3-phosphate + CoA | cytosol | - | ERR2221249.contigs.RAST.CDS.1163 or (ERR2221249.contigs.RAST.CDS.1499 and ERR2221249.contigs.RAST.CDS.3500) | -
TDPAGTA: dTDP-4-amino-4,6-dideoxy-D-glucose transaminase | dTDP-4-dehydro-6-deoxy-alpha-D-glucose(2-) + L-glutamate -> 2-Oxoglutarate + dTDP-4-amino-4,6-dideoxy-D-galactose | cytosol | 2.6.1.59 | ERR2221249.contigs.RAST.CDS.1035 | -
TDPADGAT: dTDP-4-amino-4,6-dideoxy-D-glucose acetyltransferase | Acetyl-CoA + dTDP-4-amino-4,6-dideoxy-D-galactose -> CoA + dTDP-4-acetamido-4,6-dideoxy-D-galactose + H+ | cytosol | 2.3.1.210 | ERR2221249.contigs.RAST.CDS.1036 | -
TDPDRE: DTDP-4-Dehydrorhamnose 3, 5-Epimerase | dTDP-4-dehydro-6-deoxy-alpha-D-glucose(2-) -> dTDP-4-dehydro-6-deoxy-L-mannose(2-) | cytosol | 5.1.3.13 | ERR2221249.contigs.RAST.CDS.842 | -
TECA2S140: Myristoyl-lipoteichoic acid synthesis n=24 linked glucose substituted | Myristoyllipoteichoic acid (n=24), linked, unsubstituted + 24 UDPglucose <-> 24 H+ + Myristoyllipoteichoic acid (n=24), linked, glucose substituted + 24 UDP | cytosol | - | ERR2221249.contigs.RAST.CDS.3690 | -
TECA2S160: Palmitoyl-lipoteichoic acid synthesis n=24 linked glucose substituted | Palmitoyllipoteichoic acid (n=24), linked, unsubstituted + 24 UDPglucose <-> 24 H+ + Palmitoyllipoteichoic acid (n=24), linked, glucose substituted + 24 UDP | cytosol | - | ERR2221249.contigs.RAST.CDS.3690 | -
TECA2S180: Stearoyl-lipoteichoic acsd synthesis n=24 linked glucose substituted | Stearoyllipoteichoic acid (n=24), linked, unsubstituted + 24 UDPglucose <-> 24 H+ + Stearoyllipoteichoic acid (n=24), linked, glucose substituted + 24 UDP | cytosol | - | ERR2221249.contigs.RAST.CDS.3690 | -
TECA2SAI15: Anteisopentadecanoyl-lipoteichoic acid synthesis n=24 linked glucose substituted | Anteisopentadecanoyllipoteichoic acid (n=24), linked, unsubstituted + 24 UDPglucose <-> Anteisopentadecanoyllipoteichoic acid (n=24), linked, glucose substituted + 24 H+ + 24 UDP | cytosol | - | ERR2221249.contigs.RAST.CDS.3690 | -
TECA2SAI17: Anteisoheptadecanoyl-lipoteichoic acid synthesis n=24 linked glucose substituted | Anteisoheptadecanoyllipoteichoic acid (n=24), linked, unsubstituted + 24 UDPglucose <-> Anteisoheptadecanoyllipoteichoic acid (n=24), linked, glucose substituted + 24 H+ + 24 UDP | cytosol | - | ERR2221249.contigs.RAST.CDS.3690 | -
TECA2SI14: Isotetradecanoyl-lipoteichoic acid synthesis n=24 linked glucose substituted | Isotetradecanoyllipoteichoic acid (n=24), linked, unsubstituted + 24 UDPglucose <-> 24 H+ + Isotetradecanoyllipoteichoic acid (n=24), linked, glucose substituted + 24 UDP | cytosol | - | ERR2221249.contigs.RAST.CDS.3690 | -
TECA2SI15: Isopentadecanoyl-lipoteichoic acid synthesis n=24 linked glucose substituted | Isopentadecanoyllipoteichoic acid (n=24), linked, unsubstituted + 24 UDPglucose <-> 24 H+ + Isopentadecanoyllipoteichoic acid (n=24), linked, glucose substituted + 24 UDP | cytosol | - | ERR2221249.contigs.RAST.CDS.3690 | -
TECA2SI16: Isohexadecanoyl-lipoteichoic acid synthesis n=24 linked glucose substituted | Isohexadecanoyllipoteichoic acid (n=24), linked, unsubstituted + 24 UDPglucose <-> 24 H+ + Isohexadecanoyllipoteichoic acid (n=24), linked, glucose substituted + 24 UDP | cytosol | - | ERR2221249.contigs.RAST.CDS.3690 | -
TECA2SI17: Isoheptadecanoyl-lipoteichoic acid synthesis n=24 linked glucose substituted | Isoheptadecanoyllipoteichoic acid (n=24), linked, unsubstituted + 24 UDPglucose <-> 24 H+ + Isoheptadecanoyllipoteichoic acid (n=24), linked, glucose substituted + 24 UDP | cytosol | - | ERR2221249.contigs.RAST.CDS.3690 | -
TECA5S140: myristoyl-lipoteichoic acid synthesis (n=24), linked, N-acetylglucosamine substituted | Myristoyllipoteichoic acid (n=24), linked, unsubstituted + 24 UDP-N-acetyl-alpha-D-glucosamine(2-) <-> 24 H+ + Myristoyllipoteichoic acid (n=24), linked, N-acetyl-D-glucosamine + 24 UDP | cytosol | 2.7.8.- | ERR2221249.contigs.RAST.CDS.1042 | -
TECA5S160: palmitoyl-lipoteichoic acid synthesis (n=24), linked, N-acetylglucosamine substituted | Palmitoyllipoteichoic acid (n=24), linked, unsubstituted + 24 UDP-N-acetyl-alpha-D-glucosamine(2-) <-> 24 H+ + Palmitoyllipoteichoic acid (n=24), linked, N-acetyl-D-glucosamine + 24 UDP | cytosol | 2.7.8.- | ERR2221249.contigs.RAST.CDS.1042 | -
TECA5S180: stearoyl-lipoteichoic acid synthesis (n=24), linked, N-acetylglucosamine substituted | Stearoyllipoteichoic acid (n=24), linked, unsubstituted + 24 UDP-N-acetyl-alpha-D-glucosamine(2-) <-> 24 H+ + Stearoyllipoteichoic acid (n=24), linked, N-acetyl-D-glucosamine + 24 UDP | cytosol | 2.7.8.- | ERR2221249.contigs.RAST.CDS.1042 | -
TECA5SAI15: anteisopentadecanoyl-lipoteichoic acid synthesis (n=24), linked, N-acetylglucosamine substituted | Anteisopentadecanoyllipoteichoic acid (n=24), linked, unsubstituted + 24 UDP-N-acetyl-alpha-D-glucosamine(2-) <-> Anteisopentadecanoyllipoteichoic acid (n=24), linked, N-acetyl-D-glucosamine + 24 H+ + 24 UDP | cytosol | 2.7.8.- | ERR2221249.contigs.RAST.CDS.1042 | -
TECA5SAI17: anteisoheptadecanoyl-lipoteichoic acid synthesis (n=24), linked, N-acetylglucosamine substituted | Anteisoheptadecanoyllipoteichoic acid (n=24), linked, unsubstituted + 24 UDP-N-acetyl-alpha-D-glucosamine(2-) <-> Anteisoheptadecanoyllipoteichoic acid (n=24), linked, N-acetyl-D-glucosamine + 24 H+ + 24 UDP | cytosol | 2.7.8.- | ERR2221249.contigs.RAST.CDS.1042 | -
TECA5SI14: isotetradecanoyl-lipoteichoic acid synthesis (n=24), linked, N-acetylglucosamine substituted | Isotetradecanoyllipoteichoic acid (n=24), linked, unsubstituted + 24 UDP-N-acetyl-alpha-D-glucosamine(2-) <-> 24 H+ + Isotetradecanoyllipoteichoic acid (n=24), linked, N-acetyl-D-glucosamine + 24 UDP | cytosol | 2.7.8.- | ERR2221249.contigs.RAST.CDS.1042 | -
TECA5SI15: isopentadecanoyl-lipoteichoic acid synthesis (n=24), linked, N-acetylglucosamine substituted | Isopentadecanoyllipoteichoic acid (n=24), linked, unsubstituted + 24 UDP-N-acetyl-alpha-D-glucosamine(2-) <-> 24 H+ + Isopentadecanoyllipoteichoic acid (n=24), linked, N-acetyl-D-glucosamine + 24 UDP | cytosol | 2.7.8.- | ERR2221249.contigs.RAST.CDS.1042 | -
TECA5SI16: isohexadecanoyl-lipoteichoic acid synthesis (n=24), linked, N-acetylglucosamine substituted | Isohexadecanoyllipoteichoic acid (n=24), linked, unsubstituted + 24 UDP-N-acetyl-alpha-D-glucosamine(2-) <-> 24 H+ + Isohexadecanoyllipoteichoic acid (n=24), linked, N-acetyl-D-glucosamine + 24 UDP | cytosol | 2.7.8.- | ERR2221249.contigs.RAST.CDS.1042 | -
TECA5SI17: isoheptadecanoyl-lipoteichoic acid synthesis (n=24), linked, N-acetylglucosamine substituted | Isoheptadecanoyllipoteichoic acid (n=24), linked, unsubstituted + 24 UDP-N-acetyl-alpha-D-glucosamine(2-) <-> 24 H+ + Isoheptadecanoyllipoteichoic acid (n=24), linked, N-acetyl-D-glucosamine + 24 UDP | cytosol | 2.7.8.- | ERR2221249.contigs.RAST.CDS.1042 | -
UAPGR: UDP-N-acetylenolpyruvoylglucosamine reductase | H+ + NADPH + UDP-N-acetyl-3-O-(1-carboxyvinyl)-D-glucosamine -> NADP+ + UDP-N-acetylmuramate | cytosol | 1.1.1.158 | ERR2221249.contigs.RAST.CDS.29 | -
UAMAS: UDP-N-acetylmuramoyl-L-alanine synthetase | L-alanine + ATP + UDP-N-acetylmuramate -> ADP + H+ + phosphate + UDP-N-acetylmuramoyl-L-alanine | cytosol | 6.3.2.8 | ERR2221249.contigs.RAST.CDS.2213 | -
UAMAGS: UDP-N-acetylmuramoyl-L-alanyl-D-glutamate synthetase | ATP + D-Glutamate + UDP-N-acetylmuramoyl-L-alanine -> ADP + H+ + phosphate + UDP-N-acetylmuramoyl-L-alanyl-D-glutamate | cytosol | 6.3.2.9 | ERR2221249.contigs.RAST.CDS.2216 | -
UAAGDS: UDP-N-acetylmuramoyl-L-alanyl-D-glutamyl-meso-2,6-diaminopimelate synthetase | meso-2,6-Diaminoheptanedioate + ATP + UDP-N-acetylmuramoyl-L-alanyl-D-glutamate -> ADP + H+ + phosphate + UDP-N-acetylmuramoyl-L-alanyl-D-gamma-glutamyl-meso-2,6-diaminopimelate | cytosol | 6.3.2.13 | ERR2221249.contigs.RAST.CDS.2219 | -
UGMDDS: UDP-N-acetylmuramoyl-L-alanyl-D-glutamyl-meso-2,6-diaminopimeloyl-D-alanyl-D-alanine synthetase | D-Alanyl-D-alanine + ATP + UDP-N-acetylmuramoyl-L-alanyl-D-gamma-glutamyl-meso-2,6-diaminopimelate -> ADP + H+ + phosphate + UDP-N-acetylmuramoyl-L-alanyl-D-glutamyl-meso-2,6-diaminopimeloyl-D-alanyl-D-alanine | cytosol | 6.3.2.15 | - | -
UDCPDPS: Undecaprenyl diphosphate synthase | Farnesyl diphosphate + 8 Isopentenyl diphosphate -> 8 Diphosphate + Undecaprenyl diphosphate | cytosol | 2.5.1.31 | ERR2221249.contigs.RAST.CDS.2118 | -